# Biosynthesis of secondary metabolites - Mucilaginibacter ginsenosidivorax (part 1 of 3)
KEGG pathway mgk01110
Organism: Mucilaginibacter ginsenosidivorax (Prokaryotes > Bacteria > Bacteroidota > Mucilaginibacter)
The steps and any description are KEGG's general ones. This genome's genes are matched to them by orthology.
Class: Pathway map

Valine/isoleucine biosynthesis, pyruvate => valine / 2-oxobutanoate => isoleucine (module M00019, complete in this genome)
Step 1: Pyruvate <=> (S)-2-Acetolactate. (S)-2-Acetolactate + CO2 <=> 2 Pyruvate (R00226, EC 2.2.1.6). Catalysed by acetolactate synthase I/II/III large subunit: ilvB (FSB76_07380); acetolactate synthase I/III small subunit: ilvN (FSB76_07375).
Step 2: (S)-2-Acetolactate <=> 3-Hydroxy-3-methyl-2-oxobutanoic acid (R05071, EC 1.1.1.86). Catalysed by ketol-acid reductoisomerase: ilvC (FSB76_07370).
Step 3: 3-Hydroxy-3-methyl-2-oxobutanoic acid <=> (R)-2,3-Dihydroxy-3-methylbutanoate. (R)-2,3-Dihydroxy-3-methylbutanoate + NADP+ <=> 3-Hydroxy-3-methyl-2-oxobutanoic acid + NADPH + H+ (R04440, EC 1.1.1.86). Catalysed by ketol-acid reductoisomerase: ilvC.
- Alternative to steps 2-3: (S)-2-Acetolactate => (R)-2,3-Dihydroxy-3-methylbutanoate. (R)-2,3-Dihydroxy-3-methylbutanoate + NADP+ <=> (S)-2-Acetolactate + NADPH + H+ (R04439, EC 1.1.1.86). Catalysed by ketol-acid reductoisomerase: ilvC.
Step 4: (R)-2,3-Dihydroxy-3-methylbutanoate <=> 3-Methyl-2-oxobutanoic acid. (R)-2,3-Dihydroxy-3-methylbutanoate <=> 3-Methyl-2-oxobutanoic acid + H2O (R04441, EC 4.2.1.9). Catalysed by dihydroxy-acid dehydratase: ilvD (FSB76_07385).
Step 5: 3-Methyl-2-oxobutanoic acid <=> L-Valine. L-Valine + 2-Oxoglutarate <=> 3-Methyl-2-oxobutanoic acid + L-Glutamate (R01214, EC 2.6.1.42). Catalysed by branched-chain amino acid aminotransferase: FSB76_06210, FSB76_18720.
Step 6: New starting compound: 2-Oxobutanoate <=> (S)-2-Aceto-2-hydroxybutanoate. Pyruvate + 2-Oxobutanoate <=> (S)-2-Aceto-2-hydroxybutanoate + CO2 (R08648, EC 2.2.1.6). Catalysed by acetolactate synthase I/II/III large subunit: ilvB; acetolactate synthase I/III small subunit: ilvN.
Step 7: (S)-2-Aceto-2-hydroxybutanoate <=> (R)-3-Hydroxy-3-methyl-2-oxopentanoate (R05069, EC 1.1.1.86). Catalysed by ketol-acid reductoisomerase: ilvC.
Step 8: (R)-3-Hydroxy-3-methyl-2-oxopentanoate <=> (R)-2,3-Dihydroxy-3-methylpentanoate. (R)-2,3-Dihydroxy-3-methylpentanoate + NADP+ <=> (R)-3-Hydroxy-3-methyl-2-oxopentanoate + NADPH + H+ (R05068, EC 1.1.1.86). Catalysed by ketol-acid reductoisomerase: ilvC.
Step 9: (R)-2,3-Dihydroxy-3-methylpentanoate <=> (S)-3-Methyl-2-oxopentanoic acid. (R)-2,3-Dihydroxy-3-methylpentanoate <=> (S)-3-Methyl-2-oxopentanoic acid + H2O (R05070, EC 4.2.1.9). Catalysed by dihydroxy-acid dehydratase: ilvD.
Step 10: (S)-3-Methyl-2-oxopentanoic acid <=> L-Isoleucine. L-Isoleucine + 2-Oxoglutarate <=> (S)-3-Methyl-2-oxopentanoic acid + L-Glutamate (R02199, EC 2.6.1.42). Catalysed by branched-chain amino acid aminotransferase: FSB76_06210, FSB76_18720.

Histidine biosynthesis, PRPP => histidine (module M00026, complete in this genome)
Step 1: 5-Phospho-alpha-D-ribose 1-diphosphate <=> 1-(5-Phospho-D-ribosyl)-ATP. 1-(5-Phospho-D-ribosyl)-ATP + Diphosphate <=> ATP + 5-Phospho-alpha-D-ribose 1-diphosphate (R01071, EC 2.4.2.17). Catalysed by ATP phosphoribosyltransferase: FSB76_28930.
Step 2: 1-(5-Phospho-D-ribosyl)-ATP <=> Phosphoribosyl-AMP. 1-(5-Phospho-D-ribosyl)-ATP + H2O <=> Phosphoribosyl-AMP + Diphosphate (R04035, EC 3.6.1.31). Catalysed by phosphoribosyl-AMP cyclohydrolase / phosphoribosyl-ATP pyrophosphohydrolase: FSB76_28890.
Step 3: Phosphoribosyl-AMP <=> 5-(5-Phospho-D-ribosylaminoformimino)-1-(5-phosphoribosyl)-imidazole-4-carboxamide. Phosphoribosyl-AMP + H2O <=> 5-(5-Phospho-D-ribosylaminoformimino)-1-(5-phosphoribosyl)-imidazole-4-carboxamide (R04037, EC 3.5.4.19). Catalysed by phosphoribosyl-AMP cyclohydrolase / phosphoribosyl-ATP pyrophosphohydrolase: FSB76_28890.
Step 4: 5-(5-Phospho-D-ribosylaminoformimino)-1-(5-phosphoribosyl)-imidazole-4-carboxamide <=> N-(5'-Phospho-D-1'-ribulosylformimino)-5-amino-1-(5''-phospho-D-ribosyl)-4-imidazolecarboxamide (R04640, EC 5.3.1.16). Catalysed by phosphoribosylformimino-5-aminoimidazole carboxamide ribotide isomerase: FSB76_28905.
Step 5: N-(5'-Phospho-D-1'-ribulosylformimino)-5-amino-1-(5''-phospho-D-ribosyl)-4-imidazolecarboxamide <=> D-erythro-1-(Imidazol-4-yl)glycerol 3-phosphate. N-(5'-Phospho-D-1'-ribulosylformimino)-5-amino-1-(5''-phospho-D-ribosyl)-4-imidazolecarboxamide + L-Glutamine <=> D-erythro-1-(Imidazol-4-yl)glycerol 3-phosphate + 1-(5'-Phosphoribosyl)-5-amino-4-imidazolecarboxamide + L-Glutamate (R04558, EC 4.3.2.10). Catalysed by imidazole glycerol-phosphate synthase subunit HisF: hisF (FSB76_28900); imidazole glycerol-phosphate synthase subunit HisH: hisH (FSB76_28910).
Step 6: D-erythro-1-(Imidazol-4-yl)glycerol 3-phosphate <=> 3-(Imidazol-4-yl)-2-oxopropyl phosphate. D-erythro-1-(Imidazol-4-yl)glycerol 3-phosphate <=> 3-(Imidazol-4-yl)-2-oxopropyl phosphate + H2O (R03457, EC 4.2.1.19). Catalysed by imidazoleglycerol-phosphate dehydratase / histidinol-phosphatase: hisB (FSB76_28915).
Step 7: 3-(Imidazol-4-yl)-2-oxopropyl phosphate <=> L-Histidinol phosphate. L-Histidinol phosphate + 2-Oxoglutarate <=> 3-(Imidazol-4-yl)-2-oxopropyl phosphate + L-Glutamate (R03243, EC 2.6.1.9). Catalysed by histidinol-phosphate aminotransferase: FSB76_25795, hisC (FSB76_28920).
Step 8: L-Histidinol phosphate <=> L-Histidinol. L-Histidinol phosphate + H2O <=> L-Histidinol + Orthophosphate (R03013, EC 3.1.3.15). Catalysed by imidazoleglycerol-phosphate dehydratase / histidinol-phosphatase: hisB.
Step 9: L-Histidinol <=> L-Histidinal. L-Histidinol + NAD+ <=> L-Histidinal + NADH + H+ (R03012, EC 1.1.1.23). Catalysed by histidinol dehydrogenase: hisD (FSB76_28925).
Step 10: L-Histidinal <=> L-Histidine. L-Histidinal + H2O + NAD+ <=> L-Histidine + NADH + H+ (R01163, EC 1.1.1.23). Catalysed by histidinol dehydrogenase: hisD.

Heme biosynthesis, plants and bacteria, glutamate => heme (module M00121, complete in this genome)
Step 1: L-Glutamate <=> L-Glutamyl-tRNA(Glu). tRNA(Glu) + L-Glutamate + ATP <=> L-Glutamyl-tRNA(Glu) + Diphosphate + AMP (R05578, EC 6.1.1.17). Catalysed by glutamyl-tRNA synthetase: FSB76_13965.
Step 2: L-Glutamyl-tRNA(Glu) <=> (S)-4-Amino-5-oxopentanoate. L-Glutamyl-tRNA(Glu) + NADPH + H+ <=> (S)-4-Amino-5-oxopentanoate + tRNA(Glu) + NADP+ (R04109, EC 1.2.1.70). Catalysed by glutamyl-tRNA reductase: hemA (FSB76_07510).
Step 3: (S)-4-Amino-5-oxopentanoate <=> 5-Aminolevulinate. 5-Aminolevulinate <=> (S)-4-Amino-5-oxopentanoate (R02272, EC 5.4.3.8). Catalysed by glutamate-1-semialdehyde 2,1-aminomutase: FSB76_03680, hemL (FSB76_07430).
Step 4: 5-Aminolevulinate <=> Porphobilinogen. 2 5-Aminolevulinate <=> Porphobilinogen + 2 H2O (R00036, EC 4.2.1.24). Catalysed by porphobilinogen synthase: hemB (FSB76_07425).
Step 5: Porphobilinogen <=> Hydroxymethylbilane. 4 Porphobilinogen + H2O <=> Hydroxymethylbilane + 4 Ammonia (R00084, EC 2.5.1.61). Catalysed by hydroxymethylbilane synthase: hemC (FSB76_07415).
Step 6: Hydroxymethylbilane <=> Uroporphyrinogen III. Hydroxymethylbilane <=> Uroporphyrinogen III + H2O (R03165, EC 4.2.1.75). Catalysed by uroporphyrinogen-III synthase: FSB76_08710.
Step 7: Uroporphyrinogen III <=> Coproporphyrinogen III. Uroporphyrinogen III <=> Coproporphyrinogen III + 4 CO2 (R03197, EC 4.1.1.37). Catalysed by uroporphyrinogen decarboxylase: hemE (FSB76_07450).
Step 8: Coproporphyrinogen III <=> Protoporphyrinogen IX. Coproporphyrinogen III + Oxygen <=> Protoporphyrinogen IX + 2 CO2 + 2 H2O (R03220, EC 1.3.3.3). Catalysed by coproporphyrinogen III oxidase: hemF (FSB76_30700). Alternatively: Coproporphyrinogen III + 2 S-Adenosyl-L-methionine <=> Protoporphyrinogen IX + 2 CO2 + 2 L-Methionine + 2 5'-Deoxyadenosine (R06895, EC 1.3.98.3). Catalysed by oxygen-independent coproporphyrinogen III oxidase: hemN (FSB76_27715).
Step 9: Protoporphyrinogen IX => Protoporphyrin. Reaction R03222 or R09489 or R12605. No gene is listed for this step.
Step 10: Protoporphyrin <=> Heme. Protoporphyrin + Fe2+ <=> Heme + 2 H+ (R00310, EC 4.98.1.1). Catalysed by protoporphyrin/coproporphyrin ferrochelatase: FSB76_16675.

C5 isoprenoid biosynthesis, non-mevalonate pathway (module M00096, complete in this genome)
Step 1: D-Glyceraldehyde 3-phosphate + Pyruvate <=> 1-Deoxy-D-xylulose 5-phosphate. Pyruvate + D-Glyceraldehyde 3-phosphate <=> 1-Deoxy-D-xylulose 5-phosphate + CO2 (R05636, EC 2.2.1.7). Catalysed by 1-deoxy-D-xylulose-5-phosphate synthase: FSB76_17760.
Step 2: 1-Deoxy-D-xylulose 5-phosphate <=> 2-C-Methyl-D-erythritol 4-phosphate. 2-C-Methyl-D-erythritol 4-phosphate + NADP+ <=> 1-Deoxy-D-xylulose 5-phosphate + NADPH + H+ (R05688, EC 1.1.1.267). Catalysed by 1-deoxy-D-xylulose-5-phosphate reductoisomerase: FSB76_00200.
Step 3: 2-C-Methyl-D-erythritol 4-phosphate <=> 4-(Cytidine 5'-diphospho)-2-C-methyl-D-erythritol. 2-C-Methyl-D-erythritol 4-phosphate + CTP <=> 4-(Cytidine 5'-diphospho)-2-C-methyl-D-erythritol + Diphosphate (R05633, EC 2.7.7.60). Catalysed by 2-C-methyl-D-erythritol 4-phosphate cytidylyltransferase: FSB76_02935.
Step 4: 4-(Cytidine 5'-diphospho)-2-C-methyl-D-erythritol <=> 2-Phospho-4-(cytidine 5'-diphospho)-2-C-methyl-D-erythritol. 4-(Cytidine 5'-diphospho)-2-C-methyl-D-erythritol + ATP <=> 2-Phospho-4-(cytidine 5'-diphospho)-2-C-methyl-D-erythritol + ADP (R05634, EC 2.7.1.148). Catalysed by 4-diphosphocytidyl-2-C-methyl-D-erythritol kinase: FSB76_04680.
Step 5: 2-Phospho-4-(cytidine 5'-diphospho)-2-C-methyl-D-erythritol <=> 2-C-Methyl-D-erythritol 2,4-cyclodiphosphate. 2-Phospho-4-(cytidine 5'-diphospho)-2-C-methyl-D-erythritol <=> 2-C-Methyl-D-erythritol 2,4-cyclodiphosphate + CMP (R05637, EC 4.6.1.12). Catalysed by 2-C-methyl-D-erythritol 2,4-cyclodiphosphate synthase: FSB76_09610.
Step 6: 2-C-Methyl-D-erythritol 2,4-cyclodiphosphate <=> 1-Hydroxy-2-methyl-2-butenyl 4-diphosphate. 2-C-Methyl-D-erythritol 2,4-cyclodiphosphate + 2 Reduced ferredoxin <=> 1-Hydroxy-2-methyl-2-butenyl 4-diphosphate + H2O + 2 Oxidized ferredoxin (R08689, EC 1.17.7.1). Catalysed by (E)-4-hydroxy-3-methylbut-2-enyl-diphosphate synthase: ispG (FSB76_07615). Alternatively: 1-Hydroxy-2-methyl-2-butenyl 4-diphosphate + H2O + Oxidized flavodoxin <=> 2-C-Methyl-D-erythritol 2,4-cyclodiphosphate + Reduced flavodoxin (R10859, EC 1.17.7.3). Catalysed by (E)-4-hydroxy-3-methylbut-2-enyl-diphosphate synthase: ispG.
Step 7: 1-Hydroxy-2-methyl-2-butenyl 4-diphosphate <=> Isopentenyl diphosphate. 1-Hydroxy-2-methyl-2-butenyl 4-diphosphate + 2 Reduced ferredoxin + 2 H+ <=> Isopentenyl diphosphate + 2 Oxidized ferredoxin + H2O (R05884, EC 1.17.7.4). Catalysed by 4-hydroxy-3-methylbut-2-en-1-yl diphosphate reductase: FSB76_16665.
Step 8: Isopentenyl diphosphate <=> Dimethylallyl diphosphate (R01123, EC 5.3.3.2). Catalysed by isopentenyl-diphosphate Delta-isomerase: FSB76_27660.

Tryptophan biosynthesis, chorismate => tryptophan (module M00023, complete in this genome)
Step 1: Chorismate <=> Anthranilate. Chorismate + Ammonia <=> Anthranilate + Pyruvate + H2O (R00985, EC 4.1.3.27). Catalysed by anthranilate synthase component I: FSB76_12150; anthranilate synthase component II: FSB76_12155. Alternatively: Chorismate + L-Glutamine <=> Anthranilate + Pyruvate + L-Glutamate (R00986, EC 4.1.3.27). Catalysed by anthranilate synthase component I: FSB76_12150; anthranilate synthase component II: FSB76_12155.
Step 2: Anthranilate <=> N-(5-Phospho-D-ribosyl)anthranilate. N-(5-Phospho-D-ribosyl)anthranilate + Diphosphate <=> Anthranilate + 5-Phospho-alpha-D-ribose 1-diphosphate (R01073, EC 2.4.2.18). Catalysed by anthranilate phosphoribosyltransferase: trpD (FSB76_26715).
Step 3: N-(5-Phospho-D-ribosyl)anthranilate <=> 1-(2-Carboxyphenylamino)-1-deoxy-D-ribulose 5-phosphate (R03509, EC 5.3.1.24). Catalysed by phosphoribosylanthranilate isomerase: FSB76_26720.
Step 4: 1-(2-Carboxyphenylamino)-1-deoxy-D-ribulose 5-phosphate <=> Indoleglycerol phosphate. 1-(2-Carboxyphenylamino)-1-deoxy-D-ribulose 5-phosphate <=> Indoleglycerol phosphate + CO2 + H2O (R03508, EC 4.1.1.48). Catalysed by indole-3-glycerol phosphate synthase: trpC (FSB76_12160).
Step 5: Indoleglycerol phosphate <=> L-Tryptophan. L-Serine + Indoleglycerol phosphate <=> L-Tryptophan + D-Glyceraldehyde 3-phosphate + H2O (R02722, EC 4.2.1.20). Catalysed by tryptophan synthase alpha chain: FSB76_26730; tryptophan synthase beta chain: trpB (FSB76_26725).

Threonine biosynthesis, aspartate => homoserine => threonine (module M00018, complete in this genome)
Step 1: L-Aspartate <=> 4-Phospho-L-aspartate. ATP + L-Aspartate <=> ADP + 4-Phospho-L-aspartate (R00480, EC 2.7.2.4). Catalysed by aspartate kinase: FSB76_04000, FSB76_05400, FSB76_31415; bifunctional aspartokinase / homoserine dehydrogenase 1: thrA (FSB76_15165).
Step 2: 4-Phospho-L-aspartate <=> L-Aspartate 4-semialdehyde. L-Aspartate 4-semialdehyde + Orthophosphate + NADP+ <=> 4-Phospho-L-aspartate + NADPH + H+ (R02291, EC 1.2.1.11). Catalysed by aspartate-semialdehyde dehydrogenase: FSB76_16725.
Step 3: L-Aspartate 4-semialdehyde <=> L-Homoserine. L-Homoserine + NAD+ <=> L-Aspartate 4-semialdehyde + NADH + H+ (R01773, EC 1.1.1.3). Catalysed by homoserine dehydrogenase: FSB76_30930; bifunctional aspartokinase / homoserine dehydrogenase 1: thrA. Alternatively: L-Homoserine + NADP+ <=> L-Aspartate 4-semialdehyde + NADPH + H+ (R01775, EC 1.1.1.3). Catalysed by homoserine dehydrogenase: FSB76_30930; bifunctional aspartokinase / homoserine dehydrogenase 1: thrA.
Step 4: L-Homoserine <=> O-Phospho-L-homoserine. ATP + L-Homoserine <=> ADP + O-Phospho-L-homoserine (R01771, EC 2.7.1.39). Catalysed by homoserine kinase: FSB76_15170.
Step 5: O-Phospho-L-homoserine <=> L-Threonine. O-Phospho-L-homoserine + H2O <=> L-Threonine + Orthophosphate (R01466, EC 4.2.3.1). Catalysed by threonine synthase: thrC (FSB76_15175).

Lycopene biosynthesis, geranylgeranyl-PP => lycopene (module M00097, complete in this genome)
Step 1: Geranylgeranyl diphosphate <=> Prephytoene diphosphate. 2 Geranylgeranyl diphosphate <=> Diphosphate + Prephytoene diphosphate (R02065, EC 2.5.1.32). Catalysed by 15-cis-phytoene synthase: FSB76_27655.
Step 2: Prephytoene diphosphate <=> 15-cis-Phytoene. Prephytoene diphosphate <=> Diphosphate + 15-cis-Phytoene (R04218, EC 2.5.1.32). Catalysed by 15-cis-phytoene synthase: FSB76_27655.
Step 3: 15-cis-Phytoene <=> 15,9'-dicis-Phytofluene. Reaction R09653. No gene is listed for this step.
Step 4: 15,9'-dicis-Phytofluene <=> 9,15,9'-tricis-zeta-Carotene. Reaction R09654. No gene is listed for this step.
Step 5: 9,15,9'-tricis-zeta-Carotene <=> 9,9'-dicis-zeta-Carotene. Reaction R09655. No gene is listed for this step.
Step 6: 9,9'-dicis-zeta-Carotene <=> 7,9,9'-tricis-Neurosporene. Reaction R09656. No gene is listed for this step.
Step 7: 7,9,9'-tricis-Neurosporene <=> 7,9,7',9'-tetracis-Lycopene. Reaction R09658. No gene is listed for this step.
Step 8: 7,9,7',9'-tetracis-Lycopene <=> Lycopene. Reaction R07512. No gene is listed for this step.
Step 9: From the product of step 2: 15-cis-Phytoene <=> all-trans-Phytofluene. 15-cis-Phytoene + Acceptor <=> all-trans-Phytofluene + Reduced acceptor (R09692, EC 1.3.99.28, 1.3.99.29, 1.3.99.31). Catalysed by phytoene desaturase: crtI (FSB76_27650).
Step 10: all-trans-Phytofluene <=> all-trans-zeta-Carotene. all-trans-Phytofluene + Acceptor <=> all-trans-zeta-Carotene + Reduced acceptor (R04787, EC 1.3.99.28, 1.3.99.29, 1.3.99.31). Catalysed by phytoene desaturase: crtI.
Step 11: all-trans-zeta-Carotene <=> all-trans-Neurosporene. all-trans-zeta-Carotene + Reduced acceptor + Oxygen <=> all-trans-Neurosporene + 2 H2O + Acceptor (R04798, EC 1.3.99.26, 1.3.99.28, 1.3.99.31). Catalysed by phytoene desaturase: crtI.
Step 12: all-trans-Neurosporene <=> Lycopene. all-trans-Neurosporene + Reduced acceptor + Oxygen <=> Lycopene + Acceptor + 2 H2O (R04800, EC 1.3.99.26, 1.3.99.31). Catalysed by phytoene desaturase: crtI.

Pantothenate biosynthesis, valine/L-aspartate => pantothenate (module M00119, complete in this genome)
Step 1: L-Valine <=> 3-Methyl-2-oxobutanoic acid. Reaction R01214 (FSB76_06210, FSB76_18720), as in step 5 of module M00019.
Step 2: 3-Methyl-2-oxobutanoic acid <=> 2-Dehydropantoate. 5,10-Methylenetetrahydrofolate + 3-Methyl-2-oxobutanoic acid + H2O <=> Tetrahydrofolate + 2-Dehydropantoate (R01226, EC 2.1.2.11). Catalysed by 3-methyl-2-oxobutanoate hydroxymethyltransferase: panB (FSB76_05635).
Step 3: 2-Dehydropantoate <=> (R)-Pantoate. (R)-Pantoate + NADP+ <=> 2-Dehydropantoate + NADPH + H+ (R02472, EC 1.1.1.169). Catalysed by 2-dehydropantoate 2-reductase: FSB76_21630.
Step 4: New starting compound: L-Aspartate <=> beta-Alanine. L-Aspartate <=> beta-Alanine + CO2 (R00489, EC 4.1.1.11). Catalysed by aspartate 1-decarboxylase: FSB76_15890.
Step 5: (R)-Pantoate + beta-Alanine <=> Pantothenate. ATP + (R)-Pantoate + beta-Alanine <=> AMP + Diphosphate + Pantothenate (R02473, EC 6.3.2.1). Catalysed by pantoate--beta-alanine ligase: FSB76_15885.

Leucine biosynthesis, 2-oxoisovalerate => 2-oxoisocaproate (module M00432, complete in this genome)
Step 1: 3-Methyl-2-oxobutanoic acid + Acetyl-CoA <=> alpha-Isopropylmalate. alpha-Isopropylmalate + CoA <=> Acetyl-CoA + 3-Methyl-2-oxobutanoic acid + H2O (R01213, EC 2.3.3.13). Catalysed by 2-isopropylmalate synthase: FSB76_07335.
Step 2: alpha-Isopropylmalate <=> (2R,3S)-3-Isopropylmalate. alpha-Isopropylmalate <=> 2-Isopropylmaleate + H2O (R03968, EC 4.2.1.33). Catalysed by 3-isopropylmalate/(R)-2-methylmalate dehydratase large subunit: leuC (FSB76_07365); 3-isopropylmalate/(R)-2-methylmalate dehydratase small subunit: leuD (FSB76_07355). Then: (2R,3S)-3-Isopropylmalate <=> 2-Isopropylmaleate + H2O (R04001, EC 4.2.1.33). Catalysed by 3-isopropylmalate/(R)-2-methylmalate dehydratase large subunit: leuC; 3-isopropylmalate/(R)-2-methylmalate dehydratase small subunit: leuD.
Step 3: (2R,3S)-3-Isopropylmalate => 4-Methyl-2-oxopentanoate. (2R,3S)-3-Isopropylmalate + NAD+ <=> (2S)-2-Isopropyl-3-oxosuccinate + NADH + H+ (R04426, EC 1.1.1.85). Catalysed by 3-isopropylmalate dehydrogenase: leuB (FSB76_07345). Then: 4-Methyl-2-oxopentanoate + CO2 <=> (2S)-2-Isopropyl-3-oxosuccinate (R01652). Non-enzymatic.

dTDP-L-Rha biosynthesis, Glc-1P => dTDP-L-Rha (module M00793, complete in this genome)
Step 1: D-Glucose 1-phosphate <=> dTDP-glucose. dTTP + D-Glucose 1-phosphate <=> Diphosphate + dTDP-glucose (R02328, EC 2.7.7.24). Catalysed by glucose-1-phosphate thymidylyltransferase: rfbA (FSB76_19920).
Step 2: dTDP-glucose <=> dTDP-4-oxo-6-deoxy-D-glucose. dTDP-glucose <=> dTDP-4-oxo-6-deoxy-D-glucose + H2O (R06513, EC 4.2.1.46). Catalysed by dTDP-glucose 4,6-dehydratase: rfbB (FSB76_12010), FSB76_12020.
Step 3: dTDP-4-oxo-6-deoxy-D-glucose <=> dTDP-4-dehydro-beta-L-rhamnose (R06514, EC 5.1.3.13). Catalysed by dTDP-4-dehydrorhamnose 3,5-epimerase: rfbC (FSB76_19910).
Step 4: dTDP-4-dehydro-beta-L-rhamnose <=> dTDP-L-rhamnose. dTDP-L-rhamnose + NADP+ <=> dTDP-4-dehydro-beta-L-rhamnose + NADPH + H+ (R02777, EC 1.1.1.133). Catalysed by dTDP-4-dehydrorhamnose reductase: rfbD (FSB76_19915).

Astaxanthin biosynthesis, beta-carotene => astaxanthin (module M01044, complete in this genome)
Step 1: beta-Carotene <=> Echinenone. beta-Carotene + 2 Reduced acceptor + 2 Oxygen <=> Echinenone + 2 Acceptor + 3 H2O (R05345, EC 1.14.99.63). Catalysed by beta-carotene/zeaxanthin 4-ketolase: FSB76_16670.
Step 2: Echinenone <=> Canthaxanthin. Echinenone + 2 Reduced acceptor + 2 Oxygen <=> Canthaxanthin + 2 Acceptor + 3 H2O (R07563, EC 1.14.99.63). Catalysed by beta-carotene/zeaxanthin 4-ketolase: FSB76_16670.
Step 3: Canthaxanthin <=> Phoenicoxanthin. Canthaxanthin + 2 Reduced ferredoxin + H+ + Oxygen <=> Phoenicoxanthin + 2 Oxidized ferredoxin + H2O (R07568, EC 1.14.15.24). Catalysed by beta-carotene 3-hydroxylase: FSB76_27665.
Step 4: Phoenicoxanthin <=> Astaxanthin. Phoenicoxanthin + 2 Reduced ferredoxin + H+ + Oxygen <=> Astaxanthin + 2 Oxidized ferredoxin + H2O (R07572, EC 1.14.15.24). Catalysed by beta-carotene 3-hydroxylase: FSB76_27665.

C10-C20 isoprenoid biosynthesis, bacteria (module M00364, complete in this genome)
Step 1: Dimethylallyl diphosphate + Isopentenyl diphosphate <=> Geranyl diphosphate. Dimethylallyl diphosphate + Isopentenyl diphosphate <=> Diphosphate + Geranyl diphosphate (R01658, EC 2.5.1.1). Catalysed by geranylgeranyl diphosphate synthase, type II: FSB76_00635.
Step 2: Geranyl diphosphate + Isopentenyl diphosphate <=> trans,trans-Farnesyl diphosphate. Geranyl diphosphate + Isopentenyl diphosphate <=> Diphosphate + trans,trans-Farnesyl diphosphate (R02003, EC 2.5.1.10). Catalysed by geranylgeranyl diphosphate synthase, type II: FSB76_00635.
Step 3: trans,trans-Farnesyl diphosphate + Isopentenyl diphosphate <=> Geranylgeranyl diphosphate. trans,trans-Farnesyl diphosphate + Isopentenyl diphosphate <=> Diphosphate + Geranylgeranyl diphosphate (R02061, EC 2.5.1.29). Catalysed by geranylgeranyl diphosphate synthase, type II: FSB76_00635.

Riboflavin biosynthesis, plants and bacteria, GTP => riboflavin/FMN/FAD (module M00125, partly present)
Step 1: GTP <=> 2,5-Diamino-6-(5-phospho-D-ribosylamino)pyrimidin-4(3H)-one. GTP + 4 H2O <=> Formate + 2,5-Diamino-6-(5-phospho-D-ribosylamino)pyrimidin-4(3H)-one + 2 Orthophosphate (R00425, EC 3.5.4.25). Catalysed by 3,4-dihydroxy 2-butanone 4-phosphate synthase / GTP cyclohydrolase II: FSB76_18240.
Step 2: 2,5-Diamino-6-(5-phospho-D-ribosylamino)pyrimidin-4(3H)-one <=> 5-Amino-6-(5'-phosphoribosylamino)uracil. 2,5-Diamino-6-(5-phospho-D-ribosylamino)pyrimidin-4(3H)-one + H2O <=> 5-Amino-6-(5'-phosphoribosylamino)uracil + Ammonia (R03459, EC 3.5.4.26). Catalysed by diaminohydroxyphosphoribosylaminopyrimidine deaminase / 5-amino-6-(5-phosphoribosylamino)uracil reductase: ribD (FSB76_00860).
Step 3: 5-Amino-6-(5'-phosphoribosylamino)uracil <=> 5-Amino-6-(5'-phospho-D-ribitylamino)uracil. 5-Amino-6-(5'-phospho-D-ribitylamino)uracil + NADP+ <=> 5-Amino-6-(5'-phosphoribosylamino)uracil + NADPH + H+ (R03458, EC 1.1.1.193). Catalysed by diaminohydroxyphosphoribosylaminopyrimidine deaminase / 5-amino-6-(5-phosphoribosylamino)uracil reductase: ribD.
Step 4: 5-Amino-6-(5'-phospho-D-ribitylamino)uracil <=> 5-Amino-6-(1-D-ribitylamino)uracil. Reaction R07280. No gene is listed for this step.
Step 5: New starting compound: D-Ribulose 5-phosphate <=> L-3,4-Dihydroxybutan-2-one 4-phosphate. D-Ribulose 5-phosphate <=> L-3,4-Dihydroxybutan-2-one 4-phosphate + Formate (R07281, EC 4.1.99.12). Catalysed by 3,4-dihydroxy 2-butanone 4-phosphate synthase / GTP cyclohydrolase II: FSB76_18240.
Step 6: 5-Amino-6-(1-D-ribitylamino)uracil + L-3,4-Dihydroxybutan-2-one 4-phosphate <=> 6,7-Dimethyl-8-(D-ribityl)lumazine. 5-Amino-6-(1-D-ribitylamino)uracil + L-3,4-Dihydroxybutan-2-one 4-phosphate <=> 6,7-Dimethyl-8-(D-ribityl)lumazine + 2 H2O + Orthophosphate (R04457, EC 2.5.1.78). Catalysed by 6,7-dimethyl-8-ribityllumazine synthase: FSB76_18345.
Step 7: 6,7-Dimethyl-8-(D-ribityl)lumazine <=> Riboflavin. 2 6,7-Dimethyl-8-(D-ribityl)lumazine <=> Riboflavin + 5-Amino-6-(1-D-ribitylamino)uracil (R00066, EC 2.5.1.9). Catalysed by riboflavin synthase: FSB76_25560.
Step 8: Riboflavin <=> FMN. ATP + Riboflavin <=> ADP + FMN (R00549, EC 2.7.1.26). Catalysed by riboflavin kinase / FMN adenylyltransferase: FSB76_09515.
Step 9: FMN <=> FAD. ATP + FMN <=> Diphosphate + FAD (R00161, EC 2.7.7.2). Catalysed by riboflavin kinase / FMN adenylyltransferase: FSB76_09515.

Lysine biosynthesis, DAP aminotransferase pathway, aspartate => lysine (module M00527, partly present)
Step 1: L-Aspartate <=> 4-Phospho-L-aspartate. Reaction R00480 (FSB76_04000, FSB76_05400, FSB76_31415, thrA), as in step 1 of module M00018.
Step 2: 4-Phospho-L-aspartate <=> L-Aspartate 4-semialdehyde. Reaction R02291 (FSB76_16725), as in step 2 of module M00018.
Step 3: L-Aspartate 4-semialdehyde <=> (2S,4S)-4-Hydroxy-2,3,4,5-tetrahydrodipicolinate. L-Aspartate 4-semialdehyde + Pyruvate <=> (2S,4S)-4-Hydroxy-2,3,4,5-tetrahydrodipicolinate + H2O (R10147, EC 4.3.3.7). Catalysed by 4-hydroxy-tetrahydrodipicolinate synthase: FSB76_08160.
Step 4: (2S,4S)-4-Hydroxy-2,3,4,5-tetrahydrodipicolinate <=> 2,3,4,5-Tetrahydrodipicolinate. 2,3,4,5-Tetrahydrodipicolinate + NAD+ + H2O <=> (2S,4S)-4-Hydroxy-2,3,4,5-tetrahydrodipicolinate + NADH + H+ (R04198, EC 1.17.1.8). Catalysed by 4-hydroxy-tetrahydrodipicolinate reductase: dapB (FSB76_09465). Alternatively: 2,3,4,5-Tetrahydrodipicolinate + NADP+ + H2O <=> (2S,4S)-4-Hydroxy-2,3,4,5-tetrahydrodipicolinate + NADPH + H+ (R04199, EC 1.17.1.8). Catalysed by 4-hydroxy-tetrahydrodipicolinate reductase: dapB.
Step 5: 2,3,4,5-Tetrahydrodipicolinate <=> LL-2,6-Diaminoheptanedioate. Reaction R07613. No gene is listed for this step.
Step 6: LL-2,6-Diaminoheptanedioate <=> meso-2,6-Diaminoheptanedioate (R02735, EC 5.1.1.7). Catalysed by diaminopimelate epimerase: FSB76_16400.
Step 7: meso-2,6-Diaminoheptanedioate <=> L-Lysine. meso-2,6-Diaminoheptanedioate <=> L-Lysine + CO2 (R00451, EC 4.1.1.20). Catalysed by diaminopimelate decarboxylase: lysA (FSB76_05395), FSB76_29440.

Shikimate pathway, phosphoenolpyruvate + erythrose-4P => chorismate (module M00022, partly present)
Step 1: Phosphoenolpyruvate + D-Erythrose 4-phosphate <=> 2-Dehydro-3-deoxy-D-arabino-heptonate 7-phosphate. Reaction R01826. No gene is listed for this step.
Step 2: 2-Dehydro-3-deoxy-D-arabino-heptonate 7-phosphate <=> 3-Dehydroquinate. 2-Dehydro-3-deoxy-D-arabino-heptonate 7-phosphate <=> 3-Dehydroquinate + Orthophosphate (R03083, EC 4.2.3.4). Catalysed by 3-dehydroquinate synthase: aroB (FSB76_29785).
Step 3: 3-Dehydroquinate <=> 3-Dehydroshikimate. 3-Dehydroquinate <=> 3-Dehydroshikimate + H2O (R03084, EC 4.2.1.10). Catalysed by 3-dehydroquinate dehydratase II: aroQ (FSB76_31570).
Step 4: 3-Dehydroshikimate <=> Shikimate. Reaction R02413. No gene is listed for this step.
Step 5: Shikimate <=> Shikimate 3-phosphate. ATP + Shikimate <=> ADP + Shikimate 3-phosphate (R02412, EC 2.7.1.71). Catalysed by shikimate kinase: FSB76_11245.
Step 6: Shikimate 3-phosphate <=> 5-O-(1-Carboxyvinyl)-3-phosphoshikimate. Phosphoenolpyruvate + Shikimate 3-phosphate <=> Orthophosphate + 5-O-(1-Carboxyvinyl)-3-phosphoshikimate (R03460, EC 2.5.1.19). Catalysed by 3-phosphoshikimate 1-carboxyvinyltransferase: aroA (FSB76_29760).
Step 7: 5-O-(1-Carboxyvinyl)-3-phosphoshikimate <=> Chorismate. 5-O-(1-Carboxyvinyl)-3-phosphoshikimate <=> Chorismate + Orthophosphate (R01714, EC 4.2.3.5). Catalysed by chorismate synthase: aroC (FSB76_29755).

Trehalose biosynthesis, D-glucose-1P => trehalose (module M00565, partly present)
Step 1: D-Glucose 1-phosphate <=> ADP-glucose. ATP + D-Glucose 1-phosphate <=> Diphosphate + ADP-glucose (R00948, EC 2.7.7.27). Catalysed by glucose-1-phosphate adenylyltransferase: FSB76_06450.
Step 2: ADP-glucose <=> Amylose. ADP-glucose + Amylose <=> ADP + Amylose (R02421, EC 2.4.1.21). Catalysed by starch synthase: FSB76_06455, FSB76_15880.
Step 3: Amylose <=> Starch (R02110, EC 2.4.1.18). Catalysed by 1,4-alpha-glucan branching enzyme: FSB76_19270, glgB (FSB76_20745).
Step 4: Starch <=> Maltodextrin. Starch + n H2O <=> (n+1) Maltodextrin (R11261, EC 3.2.1.68). Catalysed by isoamylase: glgX (FSB76_02460).
Step 5: Maltodextrin <=> 1-alpha-D-[(1->4)-alpha-D-Glucosyl](n-1)-alpha-D-glucopyranoside. Reaction R01824. No gene is listed for this step.
